# Naphthalene degradation - Escherichia coli O25b:K100:H4-ST131 EC958 (UPEC)
KEGG pathway ecos00626
Organism: Escherichia coli O25b:K100:H4-ST131 EC958 (UPEC) (Prokaryotes > Bacteria > Enterobacteria > Escherichia)
The steps and any description are KEGG's general ones. This genome's genes are matched to them by orthology.
Class: Metabolism > Xenobiotics biodegradation and metabolism

[Reactions]
1-Hydroxymethylnaphthalene => 1-Naphthaldehyde. 1-Hydroxymethylnaphthalene + NAD+ <=> 1-Naphthaldehyde + NADH + H+ (R06917, EC 1.1.1.1). Catalysed by S-(hydroxymethyl)glutathione dehydrogenase / alcohol dehydrogenase: adhC (EC958_0501); acetaldehyde dehydrogenase / alcohol dehydrogenase: adhE (EC958_1514); alcohol dehydrogenase, propanol-preferring: adhP (EC958_1744); alcohol dehydrogenase: yiaY (EC958_3997).
(2-Naphthyl)methanol => 2-Naphthaldehyde. (2-Naphthyl)methanol + NAD+ <=> 2-Naphthaldehyde + NADH + H+ (R06927, EC 1.1.1.1). Catalysed by S-(hydroxymethyl)glutathione dehydrogenase / alcohol dehydrogenase: adhC; acetaldehyde dehydrogenase / alcohol dehydrogenase: adhE; alcohol dehydrogenase, propanol-preferring: adhP; alcohol dehydrogenase: yiaY.
